1407462.3 (emmamglass/PATHGENN): Nicotinate and nicotinamide metabolism
Organism: Helicobacter pylori BM012A
10 reactions and 10 genes.
The model file names no subsystems; reactions are grouped by the subsystem or pathway that their identifiers have in BiGG, VMH, KEGG or MetaCyc, so a group may be only a fragment of its pathway.
Identifiers like heb:U063_0272 are KEGG genes, often of other species, which seem to stand in for this genome's matching genes.

1. Atp:Nicotinamide-Nucleotide Adenylyltransferase, Nucleus (rxn35311_c), EC 2.7.7.1, 2.7.7.18
   Nicotinamide ribonucleotide + ATP ⇌ NAD + PPi  (cytosol)
   Genes: heb:U063_0272 or wsu:WS0670

2. Quinolinate Synthase (rxn20661_c), EC 2.5.1.72
   Iminoaspartate + Glycerone-phosphate → 2 H2O + Phosphate + H+ + Quinolinate  (cytosol)
   Genes: saga:M5M_19155 or heb:U063_0064

3. Nicotinamide ribonucleotide phosphohydrolase (rxn30860_c), EC 3.1.3.5
   H2O + Nicotinamide ribonucleotide ⇌ Phosphate + N-Ribosylnicotinamide  (cytosol)
   Genes: tnr:Thena_1171 or heb:U063_0746

4. N-Ribosylnicotinamide:orthophosphate ribosyltransferase (rxn01646_c), EC 2.4.2.1
   N-Ribosylnicotinamide + Phosphate ⇌ Nicotinamide + H+ + Ribose 1-phosphate  (cytosol)
   Genes: heb:U063_0174

5. Nicotinate D-ribonucleoside:orthophosphate ribosyltransferase (rxn01647_c), EC 2.4.2.1
   Nicotinate D-ribonucleoside + Phosphate ⇌ Niacin + H+ + Ribose 1-phosphate  (cytosol)
   Genes: heb:U063_0174

6. Rxnbwi-19.X (rxn38696_c), EC 2.7.1.23
   ATP + NAD ⇌ NADP + ADP + H+  (cytosol)
   Genes: heb:U063_1562

7. Nicotinamide-D-ribonucleotide amidohydrolase (rxn01669_c), EC 3.5.1.42
   H2O + Nicotinamide ribonucleotide ⇌ NH3 + Nicotinate ribonucleotide  (cytosol)
   Genes: heb:U063_0720

8. Atp:Nicotinamide-Nucleotide Adenylyltransferase, Nucleus (rxn35310_c), EC 2.7.7.1, 2.7.7.18
   Nicotinate ribonucleotide + ATP → Deamido-NAD + PPi  (cytosol)
   Genes: heb:U063_0272 or wsu:WS0670

9. Nad(+) Synthetase (rxn32216_c), EC 6.3.1.5, 6.3.5.1
   ATP + NH3 + Deamido-NAD → NAD + PPi + AMP + 2 H+  (cytosol)
   Genes: heb:U063_0671

10. Nicotinate D-ribonucleotide phosphohydrolase (rxn02400_c), EC 3.1.3.5
   H2O + Nicotinate ribonucleotide → Phosphate + Nicotinate D-ribonucleoside  (cytosol)
   Genes: tnr:Thena_1171 or heb:U063_0746